Pathway: Sulfur cycle - Triplophysa rosa
KEGG pathway tros01320
Organism: Triplophysa rosa (Eukaryotes > Animals > Fishes > Cypriniformes)
The steps and any description are KEGG's general ones. This genome's genes are matched to them by orthology.
Class: Pathway map

[Reactions]
- Sulfate => Adenylyl sulfate. ATP + Sulfate <=> Diphosphate + Adenylyl sulfate (R00529, EC 2.7.7.4). Catalysed by 3'-phosphoadenosine 5'-phosphosulfate synthase: papss1 (130553564), papss2a (130560804), papss2b (130569138).
- Adenylyl sulfate => 3'-Phosphoadenylyl sulfate. ATP + Adenylyl sulfate <=> ADP + 3'-Phosphoadenylyl sulfate (R00509, EC 2.7.1.25). Catalysed by 3'-phosphoadenosine 5'-phosphosulfate synthase: papss1, papss2a, papss2b.
